Empty model structure (qLSLab/integrate): Histidine metabolism
Organism: an organism or community that the file does not name
5 reactions and 11 genes.
The model file names no subsystems; reactions are grouped by the subsystem or pathway that their identifiers have in BiGG, VMH, KEGG or MetaCyc, so a group may be only a fragment of its pathway.

- ATPc + ribose5phosphatec => AMPc + Hc + PRPPc in the cytosol. PRPS1 (EC 2.7.6.1), encoded by G_ENSG00000101911 or G_ENSG00000147224 or G_ENSG00000229937.
- histidinec => NH3c + urcanc in the cytosol. HISD (EC 4.3.1.3), encoded by G_ENSG00000084110.
- H2Oc + urcanc => 4izpc in the cytosol. Urocanase (EC 4.2.1.49), encoded by G_ENSG00000103375 or G_ENSG00000135517 or G_ENSG00000161798 or G_ENSG00000167580 or G_ENSG00000171885 or G_ENSG00000240583.
- 4izpc + H2Oc => forgluc + Hc in the cytosol. Imidazolonepropionase (EC 3.5.2, 3.5.2.7), encoded by G_ENSG00000139344.
- forgluc + H2Oc + THFc => 5forthfc + glutamatec in the cytosol. Formimidoyltransferase cyclodeaminase (EC 2.1.2.5, 4.3.1.4), no gene assigned.